Cardiolipin Biosynthesis CL(8:0/i-12:0/19:0/21:0) (SMP0428852)

Organism: Mus musculus
Category: Metabolite Pathway / Metabolic

Summary
Cardiolipin (CL) is an important component of the inner mitochondrial membrane where it constitutes about 20% of the total lipid composition. It is essential for the optimal function of numerous enzymes that are involved in mitochondrial energy metabolism (Wikipedia). Cardiolipin biosynthesis occurs mainly in the mitochondria, but there also exists an alternative synthesis route for CDP-diacylglycerol that takes place in the endoplasmic reticulum. This second route may supplement this pathway. All membrane-localized enzymes are coloured dark green in the image. First, dihydroxyacetone phosphate (or glycerone phosphate) from glycolysis is used by the cytosolic enzyme glycerol-3-phosphate dehydrogenase [NAD(+)] to synthesize sn-glycerol 3-phosphate. Second, the mitochondrial outer membrane enzyme glycerol-3-phosphate acyltransferase esterifies an acyl-group to the sn-1 position of sn-glycerol 3-phosphate to form 1-acyl-sn-glycerol 3-phosphate (lysophosphatidic acid or LPA). Third, the enzyme 1-acyl-sn-glycerol-3-phosphate acyltransferase converts LPA into phosphatidic acid (PA or 1,2-diacyl-sn-glycerol 3-phosphate) by esterifying an acyl-group to the sn-2 position of the glycerol backbone. PA is then transferred to the inner mitochondrial membrane to continue cardiolipin synthesis. Fourth, magnesium-dependent phosphatidate cytidylyltransferase catalyzes the conversion of PA into CDP-diacylglycerol. Fifth, CDP-diacylglycerol--glycerol-3-phosphate 3-phosphatidyltransferase synthesizes phosphatidylglycerophosphate (PGP). Sixth, phosphatidylglycerophosphatase and protein-tyrosine phosphatase dephosphorylates PGP to form phosphatidylglycerol (PG). Last, cardiolipin synthase catalyzes the synthesis of cardiolipin by transferring a phosphatidyl group from a second CDP-diacylglycerol to PG. It requires a divalent metal cation cofactor.

References
PMID 3027100, PMID 3755721, PMID 3015943, PMID 1721057, PMID 16682971, PMID 16141072